One subsystem of AGORA2 Campylobacter jejuni subsp jejuni LMG 9217, a genome-scale metabolic model of Campylobacter jejuni subsp jejuni LMG 9217, version 2.01: 5 reactions and 7 genes.

1. S-Alkyl-L-cysteine S-oxide alkyl-sulfenate-lyase
   S-Alkyl-L-cysteine S-oxide <=> 2-aminoacrylic acid + Alkyl sulfenate  (cytosol)
   Genes: CJE140_RS06000 or WP_002887944.1

2. thiol-containing-reductant:hydroperoxide oxidoreductase
   2 Aryl thiol + Hydroperoxide <=> H2O + alcohol + Oxidized thiol-containing reductant (R-S-S-R)  (cytosol)
   Genes: WP_002869710.1

3. 2-mercaptoethanesulfonate,acetoacetate:NADP+ oxidoreductase
   Acetoacetate + Coenzyme M + NADP+ <=> CO2 + NADPH + 2-(2-Oxopropylthio)ethanesulfonate  (cytosol)
   Genes: WP_002851648.1

4. Thioredoxin reductase (EC 1.8.1.9)
   H+ + NADPH + Oxidized thioredoxin <=> NADP+ + Reduced thioredoxin  (cytosol)
   Genes: CJE140_RS08240 or CJE140_RS04440

5. Thiosulfate thiol sulfurtransferase
   2 Reduced glutathione + thiosulfate(2-) <=> Oxidized glutathione + Hydrogen sulfide + Sulfite  (cytosol)
   Genes: CJE140_RS08400

Genes: CJE140_RS06000, WP_002887944.1, WP_002869710.1, WP_002851648.1, CJE140_RS08240, CJE140_RS04440, CJE140_RS08400

Subsystem: Sulfur metabolism